Cardiolipin Biosynthesis CL(11:0/19:0/a-21:0/24:0) (SMP0259825)

Organism: Mus musculus
Category: Metabolite Pathway / Metabolic

Description
Cardiolipin (CL) is an important component of the inner mitochondrial membrane where it constitutes about 20% of the total lipid composition. It is essential for the optimal function of numerous enzymes that are involved in mitochondrial energy metabolism (Wikipedia). Cardiolipin biosynthesis occurs mainly in the mitochondria, but there also exists an alternative synthesis route for CDP-diacylglycerol that takes place in the endoplasmic reticulum. This second route may supplement this pathway. All membrane-localized enzymes are coloured dark green in the image. First, dihydroxyacetone phosphate (or glycerone phosphate) from glycolysis is used by the cytosolic enzyme glycerol-3-phosphate dehydrogenase [NAD(+)] to synthesize sn-glycerol 3-phosphate. Second, the mitochondrial outer membrane enzyme glycerol-3-phosphate acyltransferase esterifies an acyl-group to the sn-1 position of sn-glycerol 3-phosphate to form 1-acyl-sn-glycerol 3-phosphate (lysophosphatidic acid or LPA). Third, the enzyme 1-acyl-sn-glycerol-3-phosphate acyltransferase converts LPA into phosphatidic acid (PA or 1,2-diacyl-sn-glycerol 3-phosphate) by esterifying an acyl-group to the sn-2 position of the glycerol backbone. PA is then transferred to the inner mitochondrial membrane to continue cardiolipin synthesis. Fourth, magnesium-dependent phosphatidate cytidylyltransferase catalyzes the conversion of PA into CDP-diacylglycerol. Fifth, CDP-diacylglycerol--glycerol-3-phosphate 3-phosphatidyltransferase synthesizes phosphatidylglycerophosphate (PGP). Sixth, phosphatidylglycerophosphatase and protein-tyrosine phosphatase dephosphorylates PGP to form phosphatidylglycerol (PG). Last, cardiolipin synthase catalyzes the synthesis of cardiolipin by transferring a phosphatidyl group from a second CDP-diacylglycerol to PG. It requires a divalent metal cation cofactor.

Proteins
Glycerol-3-phosphate dehydrogenase [NAD(+)], cytoplasmic (Gpd1, P13707); Glycerol-3-phosphate dehydrogenase [NAD(+)], cytoplasmic (Gpd1, Q5DTS5); 1-Acyl-sn-glycerol-3-phosphate acyltransferase epsilon (Agpat5, Q9D1E8); 1-acyl-sn-glycerol-3-phosphate acyltransferase epsilon (Agpat5, Q8CGN6); Phosphatidate cytidylyltransferase 2 (Cds2, Q99L43); Phosphatidate cytidylyltransferase 2 (Cds2, Q6NSU1); CDP-diacylglycerol--glycerol-3-phosphate 3-phosphatidyltransferase, mitochondrial (Pgs1, Q8BHF7); CDP-diacylglycerol--glycerol-3-phosphate 3-phosphatidyltransferase, mitochondrial (Pgs1, Q8R4R7); Phosphatidylglycerophosphatase and protein-tyrosine phosphatase 1 (Ptpmt1, Q66GT5); Phosphatidylglycerophosphatase and protein-tyrosine phosphatase 1 (Ptpmt1, Q9D622); Glycerol-3-phosphate acyltransferase

Genes in the diagram
Gpam

Metabolites
Coenzyme A; Cytidine monophosphate; Cytidine triphosphate; Dihydroxyacetone phosphate; Glycerol 3-phosphate; Hydrogen Ion; NAD; NADH; Nonadecanoyl-CoA; PG(16:0/16:0); Phosphate; Pyrophosphate; Undecanoyl-CoA; Water

Reactions among these elements
1. Dihydroxyacetone phosphate + NADH => Glycerol 3-phosphate + NAD; catalyst: Glycerol-3-phosphate dehydrogenase [NAD(+)], cytoplasmic (Gpd1)

References
PMID 3027100, PMID 3755721, PMID 3015943, PMID 1721057, PMID 16682971, PMID 16141072